One subsystem of The Consensus Genome-Scale Metabolic Model of Yeast (hongzhonglu/digital_cell_course), a genome-scale metabolic model of Saccharomyces cerevisiae S288C: 9 reactions.

- lipid backbone + lipid chain -> lipid in the cytoplasm. lipid pseudoreaction - merge, no gene assigned. PMID 18687109. pseudo-reaction part of the SLIMEr formalism (PR #112); units in mg/gDWh
- 55.3 ATP + 55.3 H2O + lipid + protein + carbohydrate + RNA + DNA + cofactor + ion -> 55.3 ADP + biomass + 55.3 H+ + 55.3 phosphate in the cytoplasm. biomass pseudoreaction, no gene assigned.
- ATP + H2O -> ADP + H+ + phosphate in the cytoplasm. non-growth associated maintenance reaction, no gene assigned.
- 0.527012 Ala-tRNA(Ala) + 0.184592 Arg-tRNA(Arg) + 0.11682 Asn-tRNA(Asn) + 0.341731 Asp-tRNA(Asp) + 0.00758126 Cys-tRNA(Cys) + 0.12107 Gln-tRNA(Gln) + 0.34667 Glu-tRNA(Glu) + 0.333575 Gly-tRNA(Gly) + 0.0761572 His-tRNA(His) + 0.22135 Ile-tRNA(Ile) + 0.340467 Leu-tRNA(Leu) + 0.328751 Lys-tRNA(Lys) + 0.0582379 Met-tRNA(Met) + 0.153808 Phe-tRNA(Phe) + 0.189187 Pro-tRNA(Pro) + 0.212964 Ser-tRNA(Ser) + 0.219857 Thr-tRNA(Thr) + 0.0326224 Trp-tRNA(Trp) + 0.117165 Tyr-tRNA(Tyr) + 0.30394 Val-tRNA(Val) -> 0.527012 tRNA(Ala) + 0.184592 tRNA(Arg) + 0.11682 tRNA(Asn) + 0.341731 tRNA(Asp) + 0.00758126 tRNA(Cys) + 0.12107 tRNA(Gln) + 0.34667 tRNA(Glu) + 0.333575 tRNA(Gly) + 0.0761572 tRNA(His) + 0.22135 tRNA(Ile) + 0.340467 tRNA(Leu) + 0.328751 tRNA(Lys) + 0.0582379 tRNA(Met) + 0.153808 tRNA(Phe) + 0.189187 tRNA(Pro) + 0.212964 tRNA(Ser) + 0.219857 tRNA(Thr) + 0.0326224 tRNA(Trp) + 0.117165 tRNA(Tyr) + 0.30394 tRNA(Val) + protein in the cytoplasm. protein pseudoreaction, no gene assigned.
- 0.748515 (1->3)-beta-D-glucan [cell envelope] + 0.250092 (1->6)-beta-D-glucan [cell envelope] + 0.361415 glycogen [cytoplasm] + 0.71094 mannan [cytoplasm] + 0.138276 trehalose [cytoplasm] -> carbohydrate [cytoplasm]. carbohydrate pseudoreaction, no gene assigned.
- 0.0445348 AMP + 0.0432762 CMP + 0.0445348 GMP + 0.0579921 UMP -> RNA in the cytoplasm. RNA pseudoreaction, no gene assigned.
- 0.0036 dAMP + 0.0024 dCMP + 0.0024 dGMP + 0.0036 dTMP -> DNA in the cytoplasm. DNA pseudoreaction, no gene assigned.
- 0.00019 CoA + 1e-05 FAD + 0.00265 NAD + 0.00015 NADH + 0.00057 NADP(+) + 0.0027 NADPH + 0.00099 riboflavin + 1.2e-06 TDP + 6.34e-05 THF + 1e-06 heme a -> cofactor in the cytoplasm. cofactor pseudoreaction, no gene assigned. added for BiomassUpdate (PR #174)
- 3.04e-05 iron(2+) + 0.00363 potassium + 0.00397 sodium + 0.02 sulphate + 0.00129 chloride + 0.00273 Mn(2+) + 0.000748 Zn(2+) + 0.000217 Ca(2+) + 0.00124254 Mg(2+) + 0.000659 Cu2(+) -> ion in the cytoplasm. ion pseudoreaction, no gene assigned. added for BiomassUpdate (PR #174)

Subsystem: Growth